Nucleotides in an organism or community that the file does not name
Subsystem of updated_calvin_cycle (AzizBenA/iABA974_SoF1_GEM), a genome-scale metabolic model of an organism or community that the file does not name. It holds 5 reactions and 3 genes.
The model file names no subsystems; reactions are grouped by the subsystem or pathway that their identifiers have in BiGG, VMH, KEGG or MetaCyc, so a group may be only a fragment of its pathway.

- DAMP + DATP <=> 2 DADP in the cytosol. Adenylate kinase (d form), encoded by AAFOLC_13950.
- ADPglucose + H2O => AMP + D-Glucose 1-phosphate + 2 H+ in the cytosol. ADPglucose diphosphatase (EC 3.6.1.13, 3.6.1.21, 3.6.1.9), no gene assigned.
- CMP + CTP <=> 2 CDP in the cytosol. Adenylate kinase, encoded by AAFOLC_13950.
- CTP + DCMP <=> CDP + DCDP in the cytosol. Adenylate kinase, encoded by AAFOLC_13950.
- ATP + H+ + Sulfate => Adenosine 5'-phosphosulfate + Diphosphate in the cytosol. Sulfate adenylyltransferase (EC 2.7.7.4), encoded by AAFOLC_15410 or (AAFOLC_15410 and AAFOLC_15415).